E_coli_iJO1366_cytosolic_SCC (ankueken/SCC): Glycolysis/Gluconeogenesis
Organism: Escherichia coli str. K-12 substr. MG1655
30 reactions and 33 genes.

1. Glucose-1-phosphatase (G1PPpp), EC 3.1.3.10
   D-Glucose 1-phosphate + H2O -> D-Glucose + Phosphate  (periplasm)
   Genes: agp [b1002]

2. enolase (ENO), EC 4.2.1.11
   D-Glycerate 2-phosphate -> H2O + Phosphoenolpyruvate  (cytosol)
   Genes: eno [b2779]

3. enolase (ENO_rev), EC 4.2.1.11
   H2O + Phosphoenolpyruvate -> D-Glycerate 2-phosphate  (cytosol)
   Genes: eno [b2779]

4. phosphoglycerate mutase (PGM), EC 5.4.2.1
   D-Glycerate 2-phosphate -> 3-Phospho-D-glycerate  (cytosol)
   Genes: gpmM [b3612] or ytjC [b4395] or gpmA [b0755]

5. phosphoglycerate kinase (PGK), EC 2.7.2.3
   3-Phospho-D-glycerate + ATP -> 3-Phospho-D-glyceroyl phosphate + ADP  (cytosol)
   Genes: pgk [b2926]

6. glyceraldehyde-3-phosphate dehydrogenase (GAPD_rev), EC 1.2.1.12
   3-Phospho-D-glyceroyl phosphate + H+ + NADH -> Glyceraldehyde 3-phosphate + NAD+ + Phosphate  (cytosol)
   Genes: gapA [b1779]

7. fructose 6-phosphate aldolase (F6PA_rev), EC 4.1.2
   Dihydroxyacetone + Glyceraldehyde 3-phosphate -> D-Fructose 6-phosphate  (cytosol)
   Genes: fsaA [b0825] or fsaB [b3946]

8. fructose 6-phosphate aldolase (F6PA), EC 4.1.2
   D-Fructose 6-phosphate -> Dihydroxyacetone + Glyceraldehyde 3-phosphate  (cytosol)
   Genes: fsaA [b0825] or fsaB [b3946]

9. fructose-bisphosphate aldolase (FBA_rev), EC 4.1.2.13
   Dihydroxyacetone phosphate + Glyceraldehyde 3-phosphate -> D-Fructose 1,6-bisphosphate  (cytosol)
   Genes: fbaB [b2097] or ydjI [b1773] or fbaA [b2925]

10. fructose-bisphosphate aldolase (FBA), EC 4.1.2.13
   D-Fructose 1,6-bisphosphate -> Dihydroxyacetone phosphate + Glyceraldehyde 3-phosphate  (cytosol)
   Genes: fbaB [b2097] or ydjI [b1773] or fbaA [b2925]

11. triose-phosphate isomerase (TPI), EC 5.3.1.1
   Dihydroxyacetone phosphate -> Glyceraldehyde 3-phosphate  (cytosol)
   Genes: tpiA [b3919]

12. glyceraldehyde-3-phosphate dehydrogenase (GAPD), EC 1.2.1.12
   Glyceraldehyde 3-phosphate + NAD+ + Phosphate -> 3-Phospho-D-glyceroyl phosphate + H+ + NADH  (cytosol)
   Genes: gapA [b1779]

13. phosphoglycerate kinase (PGK_rev), EC 2.7.2.3
   3-Phospho-D-glyceroyl phosphate + ADP -> 3-Phospho-D-glycerate + ATP  (cytosol)
   Genes: pgk [b2926]

14. phosphoglycerate mutase (PGM_rev), EC 5.4.2.1
   3-Phospho-D-glycerate -> D-Glycerate 2-phosphate  (cytosol)
   Genes: gpmM [b3612] or ytjC [b4395] or gpmA [b0755]

15. triose-phosphate isomerase (TPI_rev), EC 5.3.1.1
   Glyceraldehyde 3-phosphate -> Dihydroxyacetone phosphate  (cytosol)
   Genes: tpiA [b3919]

16. fructose-bisphosphatase (FBP), EC 3.1.3.11
   D-Fructose 1,6-bisphosphate + H2O -> D-Fructose 6-phosphate + Phosphate  (cytosol)
   Genes: glpX [b3925] or fbp [b4232] or yggF [b2930]

17. phosphofructokinase (PFK), EC 2.7.1.11
   ATP + D-Fructose 6-phosphate -> ADP + D-Fructose 1,6-bisphosphate + H+  (cytosol)
   Genes: pfkA [b3916] or pfkB [b1723]

18. glucose-6-phosphate isomerase (PGI_rev), EC 5.3.1.9
   D-Fructose 6-phosphate -> D-Glucose 6-phosphate  (cytosol)
   Genes: pgi [b4025]

19. glucose-6-phosphate phosphatase (G6PP), EC 3.1.3.9
   D-Glucose 6-phosphate + H2O -> D-Glucose + Phosphate  (cytosol)
   Genes: ybiV [b0822]

20. hexokinase (D-glucose:ATP) (HEX1), EC 2.7.1.1
   ATP + D-Glucose -> ADP + D-Glucose 6-phosphate + H+  (cytosol)
   Genes: glk [b2388]

21. glucose-6-phosphate isomerase (PGI), EC 5.3.1.9
   D-Glucose 6-phosphate -> D-Fructose 6-phosphate  (cytosol)
   Genes: pgi [b4025]

22. pyruvate kinase (PYK), EC 2.7.1.40
   ADP + H+ + Phosphoenolpyruvate -> ATP + Pyruvate  (cytosol)
   Genes: pykA [b1854] or pykF [b1676]

23. pyruvate dehydrogenase (PDH), EC 1.2.1, 1.2.1.51, 1.2.4.1
   CoA + NAD+ + Pyruvate -> Acetyl-CoA + CO2 + NADH  (cytosol)
   Genes: aceE [b0114] and aceF [b0115] and lpd [b0116]

24. phosphoenolpyruvate synthase (PPS), EC 2.7.9.2
   ATP + H2O + Pyruvate -> AMP + 2 H+ + Phosphoenolpyruvate + Phosphate  (cytosol)
   Genes: ppsA [b1702]

25. 1,4-alpha-glucan branching enzyme (glycogen -> bglycogen) (GLBRAN2), EC 2.4.1.18
   Glycogen C6H10O5 -> branching glycogen  (cytosol)
   Genes: glgB [b3432]

26. glycogen phosphorylase (GLCP2), EC 2.4.1.1
   branching glycogen + Phosphate -> D-Glucose 1-phosphate  (cytosol)
   Genes: malP [b3417] or glgP [b3428]

27. glucose-1-phosphate adenylyltransferase (GLGC), EC 2.7.7.27
   ATP + D-Glucose 1-phosphate + H+ -> ADPglucose + Diphosphate  (cytosol)
   Genes: glgC [b3430]

28. glycogen synthase (ADPGlc) (GLCS1), EC 2.4.1.21
   ADPglucose -> ADP + Glycogen C6H10O5 + H+  (cytosol)
   Genes: glgA [b3429]

29. glycogen phosphorylase (GLCP), EC 2.4.1.1
   Glycogen C6H10O5 + Phosphate -> D-Glucose 1-phosphate  (cytosol)
   Genes: glgP [b3428] or malP [b3417]

30. glycogen debranching enzyme (bglycogen -> glycogen) (GLDBRAN2), EC 2.4.1.18
   branching glycogen -> Glycogen C6H10O5  (cytosol)
   Genes: glgX [b3431]

Genes: eno, fsaA, fsaB, fbaB, ydjI, fbaA, glpX, fbp, yggF, agp, ybiV, gapA, glgB, glgP, malP, glgA, glgX, glgC, glk, aceE, aceF, lpd, pfkA, pfkB, pgi, pgk, gpmM, ytjC, gpmA, ppsA, pykA, pykF, tpiA